Path2Models BMID000000142138: Alanine, aspartate and glutamate metabolism
Organism: Francisella tularensis subsp. holarctica F92
20 reactions and 21 genes.
The model assigns no subsystems; reactions are grouped by the KEGG pathway of their KEGG reaction, so a group may be only a fragment of its pathway. Arrows are two-way because the pipeline did not curate directions.

- H2O + L-glutamine zwitterion + 5-phosphoribosyl diphosphate ⇌ diphosphate(3-) + 5-phosphonato-D-ribosylaminium(1-) + L-glutamate in the intracellular. 5-phosphoribosylamine:diphosphate phospho-alpha-D-ribosyltransferase (glutamate-amidating) (EC 2.4.2.14), encoded by F92_10280. KEGG R01072.
- H2O + 2 ATP + L-glutamine zwitterion + bicarbonate ⇌ 2 H(+) + carbamoyl phosphate(2-) + 2 ADP + L-glutamate + phosphate in the intracellular. hydrogen-carbonate:L-glutamine amido-ligase (ADP-forming, carbamate-phosphorylating) (EC 6.3.5.5), encoded by F92_00175 or F92_00180. KEGG R00575.
- H(+) + N-carbamoyl-L-aspartate(2-) + phosphate ⇌ carbamoyl phosphate(2-) + L-aspartate(1-) in the intracellular. carbamoyl-phosphate:L-aspartate carbamoyltransferase (EC 2.1.3.2), encoded by F92_00170. KEGG R01397.
- H(+) + IMP(2-) + L-aspartate(1-) + GTP ⇌ 2 H(+) + GDP(2-) + N(6)-(1,2-dicarboxylatoethyl)-AMP(4-) + phosphate in the intracellular. IMP:L-aspartate ligase (GDP-forming) (EC 6.3.4.4), encoded by F92_10690. KEGG R01135.
- AMP + fumarate(2-) ⇌ N(6)-(1,2-dicarboxylatoethyl)-AMP(4-) in the intracellular. N6-(1,2-dicarboxyethyl)AMP AMP-lyase (fumarate-forming) (EC 4.3.2.2), encoded by F92_10225. KEGG R01083.
- H2O + ATP + L-glutamine zwitterion + L-aspartate(1-) ⇌ H(+) + diphosphate(3-) + AMP + L-asparagine zwitterion + L-glutamate in the intracellular. L-aspartate:L-glutamine amido-ligase (AMP-forming) (EC 6.3.5.4), encoded by F92_03275 or F92_04715 or F92_07910 or F92_08650 or F92_08855. KEGG R00578.
- NH4(+) + L-aspartate(1-) ⇌ L-asparagine zwitterion + H2O in the intracellular. L-Asparagine amidohydrolase (EC 3.5.1.1, 3.5.1.38, 3.5.5.4), encoded by F92_04715 or F92_07910 or F92_08650 or F92_08855 or F92_03275. KEGG R00485.
- H(+) + diphosphate(3-) + AMP + L-asparagine zwitterion ⇌ NH4(+) + ATP + L-aspartate(1-) in the intracellular. L-aspartate:ammonia ligase (AMP-forming) (EC 6.3.1.1, 6.3.5.4), encoded by F92_03275 or F92_04715 or F92_07910 or F92_08650 or F92_08855. KEGG R00483.
- H(+) + L-aspartate(1-) ⇌ CO(2) + L-alanine zwitterion in the intracellular. L-aspartate 4-carboxy-lyase (L-alanine-forming) (EC 4.1.1.12), encoded by F92_01720. KEGG R00397.
- H2O + dioxygen + L-aspartate(1-) ⇌ NH4(+) + hydrogen peroxide + oxaloacetate in the intracellular. L-Aspartic acid:oxygen oxidoreductase (deaminating) (EC 1.4.3.15, 1.4.3.16, 1.4.3.2), encoded by F92_07750. KEGG R00357.
- H2O + NADP(+) + L-glutamate ⇌ H(+) + NH4(+) + 2-oxoglutarate + NADPH in the intracellular. L-Glutamate:NADP+ oxidoreductase (deaminating) (EC 1.4.1.13, 1.4.1.2, 1.4.1.3, 1.4.1.4), encoded by F92_01455 or F92_02090 or F92_04345. KEGG R00248.
- oxaloacetate + L-glutamate ⇌ 2-oxoglutarate + L-aspartate(1-) in the intracellular. L-Aspartate:2-oxoglutarate aminotransferase (EC 2.6.1.1), encoded by F92_02090 or F92_04345. KEGG R00355.
- H2O + NAD(+) + L-glutamate ⇌ H(+) + NADH(2-) + NH4(+) + 2-oxoglutarate in the intracellular. L-glutamate:NAD+ oxidoreductase (deaminating) (EC 1.4.1.2, 1.4.1.3, 1.4.1.4), encoded by F92_01455 or F92_02090 or F92_04345. KEGG R00243.
- H(+) + NADH(2-) + 2-oxoglutarate + L-glutamine zwitterion ⇌ NAD(+) + 2 L-glutamate in the intracellular. L-glutamate:NAD+ oxidoreductase (transaminating) (EC 1.4.1.14), encoded by F92_01455 or F92_02090 or F92_04345 or F92_03275. KEGG R00093.
- H(+) + L-glutamine zwitterion + ADP + phosphate ⇌ NH4(+) + ATP + L-glutamate in the intracellular. L-Glutamate:ammonia ligase (ADP-forming) (EC 6.3.1.2), encoded by F92_10505 or F92_10510. KEGG R00253.
- H2O + L-glutamine zwitterion ⇌ NH4(+) + L-glutamate in the intracellular. L-Glutamine amidohydrolase (EC 1.4.1.13, 1.4.7.1, 3.5.1.2, 3.5.1.38, 4.3.3.6, 6.3.5.4, 6.3.5.5), encoded by F92_10510 or F92_10505. KEGG R00256.
- 2 H2O + (S)-1-pyrroline-5-carboxylate + NAD(+) ⇌ H(+) + NADH(2-) + L-glutamate in the intracellular. (S)-1-pyrroline-5-carboxylate:NAD+ oxidoreductase (EC 1.5.1.-, 1.5.1.12), encoded by F92_04430. KEGG R00707.
- 2 H2O + (S)-1-pyrroline-5-carboxylate + NADP(+) ⇌ H(+) + NADPH + L-glutamate in the intracellular. (S)-1-pyrroline-5-carboxylate:NADP+ oxidoreductase (EC 1.5.1.12), encoded by F92_04430. KEGG R00708.
- L-glutamine zwitterion + beta-D-fructofuranose 6-phosphate(2-) ⇌ 2-ammonio-2-deoxy-D-glucopyranose 6-phosphate(1-) + L-glutamate in the intracellular. L-glutamine:D-fructose-6-phosphate isomerase (deaminating) (EC 2.6.1.16), encoded by F92_02470 or F92_04760. KEGG R00768.
- H(+) + 2-oxoglutarate + L-glutamine zwitterion + NADPH ⇌ NADP(+) + 2 L-glutamate in the intracellular. L-Glutamate:NADP+ oxidoreductase (transaminating) (EC 1.4.1.13), encoded by F92_01455 or F92_02090 or F92_04345 or F92_03275. KEGG R00114.